Lactobacillus crispatus strain UMNLC2 (Tjmoutinho/Lactobacillus): Drug metabolism - cytochrome P450
Organism: Lactobacillus crispatus
3 reactions and 1 gene.
The model file names no subsystems; reactions are grouped by the subsystem or pathway that their identifiers have in BiGG, VMH, KEGG or MetaCyc, so a group may be only a fragment of its pathway.

reaction | equation | compartment | EC | gene rule | PMID
rxn11838_c: 4-hydroxy-5-phenyltetrahydro-1,3-oxazin-2-one:NAD+ oxidoreductase | NAD + 4-Hydroxy-5-phenyltetrahydro-1,3-oxazin-2-one <-> NADH + H+ + 5-Phenyl-1,3-oxazinane-2,4-dione | cytosol | 1.1.1.1 | 47770__SBML_DOTBSBML_DOT__peg_._952 | -
rxn11809_c: alcophosphamide:NAD+ oxidoreductase | NADH + H+ + Aldophosphamide <-> NAD + Alcophosphamide | cytosol | 1.1.1.1 | 47770__SBML_DOTBSBML_DOT__peg_._952 | -
rxn11834_c: 2-phenyl-1,3-propanediol monocarbamate:NAD+ oxidoreductase | NAD + 2-Phenyl-1,3-propanediol monocarbamate <-> NADH + H+ + 3-Carbamoyl-2-phenylpropionaldehyde | cytosol | 1.1.1.1 | 47770__SBML_DOTBSBML_DOT__peg_._952 | -